One subsystem of HepG2model (SysBioChalmers/EnzymeConstrained_humanModels), a genome-scale metabolic model of Homo sapiens: 16 reactions and 13 genes.

1. HMR_1573, EC 2.3.3.10
   acetoacetyl-CoA + acetyl-CoA + H2O => CoA + HMG-CoA  (mitochondria)
   Genes: HMGCS1

2. HMR_6901, EC 2.5.1.91
   farnesyl-PP + 7 isopentenyl-pPP => all-trans-decaprenyl-diphosphate + 7 PPi  (cytosol)
   Genes: PDSS1 or PDSS2

3. HMR_6903, EC 2.5.1.39
   4-hydroxybenzoate + all-trans-decaprenyl-diphosphate => 3-decaprenyl-4-hydroxybenzoate + PPi  (mitochondria)
   Genes: COQ2

4. HMR_6904, EC 1.14.13.-
   3-decaprenyl-4-hydroxybenzoate + H+ + NADPH + O2 => 3,4-dihydroxy-5-all-trans-decaprenylbenzoate + H2O + NADP+  (mitochondria)
   Genes: COQ6

5. HMR_6905, EC 2.1.1.114
   3,4-dihydroxy-5-all-trans-decaprenylbenzoate + SAM => 3-methoxy-4-hydroxy-5-all-trans-decaprenylbenzoate + SAH  (mitochondria)
   Genes: COQ3

6. HMR_6906, EC 4.1.1.-
   3-methoxy-4-hydroxy-5-all-trans-decaprenylbenzoate => 2-methoxy-6-(all-trans-decaprenyl)phenol + CO2  (mitochondria)

7. HMR 6907, EC 1.14.13.-
   2-methoxy-6-(all-trans-decaprenyl)phenol + 3 H+ + NADPH + O2 => 2-methoxy-6-all trans-decaprenyl-2-methoxy-1,4-benzoquinol + H2O + NADP+  (mitochondria)
   Genes: COQ6

8. 2-Methoxy-6-Polyprenyl-1, 4-Benzoquinol Methylase, EC 2.1.1.201
   2-methoxy-6-all trans-decaprenyl-2-methoxy-1,4-benzoquinol + SAM => 6-methoxy-3-methyl-2-all-trans-decaprenyl-1,4-benzoquinol + SAH  (mitochondria)
   Genes: COQ5

9. HMR 6909, EC 1.14.-.-
   6-methoxy-3-methyl-2-all-trans-decaprenyl-1,4-benzoquinol + H+ + NADPH + O2 => 3-demethylubiquinol-10 + H2O + NADP+  (mitochondria)
   Genes: COQ7

10. 3-Demethylubiquinol 3-O-Methyltransferase, EC 2.1.1.64
   3-demethylubiquinol-10 + SAM => 2 H+ + SAH + ubiquinol  (mitochondria)
   Genes: COQ3

11. HMR_7165
   cysteine => [protein]-L-cysteine + H2O  (cytosol)

12. HMR_7166, EC 2.5.1.58
   [protein]-L-cysteine + farnesyl-PP => PPi + S-farnesyl-protein  (cytosol)
   Genes: CHURC1-FNTB or FNTA or FNTB

13. HMR_7167, EC 3.4.22.-
   H2O + S-farnesyl-protein => [protein C terminal]-S-farnesyl-L-cysteine  (cytosol)

14. HMR_7168, EC 2.1.1.100
   [protein C terminal]-S-farnesyl-L-cysteine + SAM => [protein C terminal]-S-farnesyl-L-cysteine-methyl ester + SAH  (cytosol)
   Genes: ICMT

15. HMR_7169
   [protein C terminal]-S-farnesyl-L-cysteine-methyl ester + H2O => farnesylcysteine  (cytosol)

16. HMR_7170, EC 1.8.3.5, 1.8.3.6
   farnesylcysteine + H2O + O2 => 2-trans,6-trans-farnesal + cysteine + H2O2  (cytosol)
   Genes: PCYOX1

Subsystem: Terpenoid backbone biosynthesis